Pathway: Nucleotide metabolism - Triplophysa dalaica
KEGG pathway tdw01232
Organism: Triplophysa dalaica (Eukaryotes > Animals > Fishes > Cypriniformes)
The steps and any description are KEGG's general ones. This genome's genes are matched to them by orthology.
Class: Pathway map

[Deoxyribonucleotide biosynthesis, ADP/GDP/CDP/UDP => dATP/dGTP/dCTP/dUTP (module M00053, complete in this genome)]
1. ADP => dADP. dADP + Thioredoxin disulfide + H2O <=> Thioredoxin + ADP (R02017, EC 1.17.4.1). Catalysed by ribonucleoside-diphosphate reductase subunit M1: rrm1 (130408329); ribonucleoside-diphosphate reductase subunit M2: 130434966.
2. dADP <=> dATP. ATP + dADP <=> ADP + dATP (R01137, EC 2.7.4.6). Catalysed by nucleoside-diphosphate kinase: 130415794, nme7 (130425227), nme4 (130425614), nme3 (130425621), nme6 (130434382), nme2a (130439417); adenylate/nucleoside-diphosphate kinase: ak9 (130433917).
3. New starting compound: GDP => dGDP. dGDP + Thioredoxin disulfide + H2O <=> GDP + Thioredoxin (R02019, EC 1.17.4.1). Catalysed by ribonucleoside-diphosphate reductase subunit M1: rrm1; ribonucleoside-diphosphate reductase subunit M2: 130434966.
4. dGDP <=> dGTP. ATP + dGDP <=> ADP + dGTP (R01857, EC 2.7.4.6). Catalysed by nucleoside-diphosphate kinase: 130415794, nme7, nme4, nme3, nme6, nme2a; adenylate/nucleoside-diphosphate kinase: ak9.
5. New starting compound: CDP => dCDP. dCDP + Thioredoxin disulfide + H2O <=> Thioredoxin + CDP (R02024, EC 1.17.4.1). Catalysed by ribonucleoside-diphosphate reductase subunit M1: rrm1; ribonucleoside-diphosphate reductase subunit M2: 130434966.
6. dCDP <=> dCTP. ATP + dCDP <=> ADP + dCTP (R02326, EC 2.7.4.6). Catalysed by nucleoside-diphosphate kinase: 130415794, nme7, nme4, nme3, nme6, nme2a; adenylate/nucleoside-diphosphate kinase: ak9.
7. New starting compound: UDP <=> dUDP. dUDP + Thioredoxin disulfide + H2O <=> Thioredoxin + UDP (R02018, EC 1.17.4.1). Catalysed by ribonucleoside-diphosphate reductase subunit M1: rrm1; ribonucleoside-diphosphate reductase subunit M2: 130434966.
8. dUDP <=> dUTP. ATP + dUDP <=> ADP + dUTP (R02331, EC 2.7.4.6). Catalysed by nucleoside-diphosphate kinase: 130415794, nme7, nme4, nme3, nme6, nme2a; adenylate/nucleoside-diphosphate kinase: ak9.

[Adenine ribonucleotide degradation, AMP => Urate (module M00958, complete in this genome)]
1. AMP => IMP. AMP + H2O <=> IMP + Ammonia (R00181, EC 3.5.4.6). Catalysed by AMP deaminase: ampd3a (130419238), ampd2a (130429694), ampd3b (130435555), ampd1 (130439914), ampd2b (130440252).
2. IMP => Inosine. IMP + H2O <=> Inosine + Orthophosphate (R01126, EC 3.1.3.5). Catalysed by 5'-nucleotidase: nt5c2l1 (130412019), 130413792, nt5c1bb (130420051), nt5c1ba (130431320), 130431323, nt5c2a (130432216), nt5c1ab (130436942), 130438878, nt5c2b (130439983); 5'-nucleotidase: nt5e (130433913).
3. From the substrate of step 1: AMP => Adenosine. AMP + H2O <=> Adenosine + Orthophosphate (R00183, EC 3.1.3.5). Catalysed by 5'-nucleotidase: nt5c2l1, 130413792, nt5c1bb, nt5c1ba, 130431323, nt5c2a, nt5c1ab, 130438878, nt5c2b; 5'-nucleotidase: nt5e.
4. Adenosine => Inosine. Adenosine + H2O <=> Inosine + Ammonia (R01560, EC 3.5.4.4). Catalysed by adenosine deaminase: ada (130409138); purine-nucleoside/S-methyl-5'-thioadenosine phosphorylase / adenosine deaminase: lacc1 (130427557); adenosine deaminase CECR1: ada2a (130414243), ada2b (130420980).
5. Inosine <=> Hypoxanthine. Inosine + Orthophosphate <=> Hypoxanthine + alpha-D-Ribose 1-phosphate (R01863, EC 2.4.2.1). Catalysed by purine-nucleoside phosphorylase: pnp4a (130410165), pnp5b (130417360), pnp5a (130426918), pnp4b (130433084), pnp6 (130435889); purine-nucleoside/S-methyl-5'-thioadenosine phosphorylase / adenosine deaminase: lacc1.
6. Hypoxanthine => Xanthine. Hypoxanthine + NAD+ + H2O <=> Xanthine + NADH + H+ (R01768, EC 1.17.1.4). Catalysed by xanthine dehydrogenase/oxidase: xdh (130436998). Alternatively: Hypoxanthine + Oxygen + H2O <=> Xanthine + Hydrogen peroxide (R01769, EC 1.17.3.2). Catalysed by xanthine dehydrogenase/oxidase: xdh.
7. Xanthine => Urate. Xanthine + NAD+ + H2O <=> Urate + NADH + H+ (R02103, EC 1.17.1.4). Catalysed by xanthine dehydrogenase/oxidase: xdh. Alternatively: Xanthine + H2O + Oxygen <=> Urate + Hydrogen peroxide (R02107, EC 1.17.3.2). Catalysed by xanthine dehydrogenase/oxidase: xdh.

[Pyrimidine deoxyribonucleotide biosynthesis, UDP => dTTP (module M00938, complete in this genome)]
1. UDP <=> dUDP. Reaction R02018 (rrm1, 130434966), as in step 7 of module M00053.
2. dUDP <=> dUTP. Reaction R02331 (130415794, nme7, nme4, nme3, nme6, nme2a, ak9), as in step 8 of module M00053.
3. dUTP => dUMP. dUTP + H2O <=> dUMP + Diphosphate (R02100, EC 3.6.1.23). Catalysed by dUTP diphosphatase: dut (130435486).
4. dUMP => dTMP. dUMP + 5,10-Methylenetetrahydrofolate <=> Dihydrofolate + dTMP (R02101, EC 2.1.1.45). Catalysed by thymidylate synthase: tyms (130428316).
5. dTMP => dTDP. ATP + dTMP <=> ADP + dTDP (R02094, EC 2.7.4.9). Catalysed by dTMP kinase: dtymk (130425249).
6. dTDP <=> dTTP. ATP + dTDP <=> ADP + dTTP (R02093, EC 2.7.4.6). Catalysed by nucleoside-diphosphate kinase: 130415794, nme7, nme4, nme3, nme6, nme2a; adenylate/nucleoside-diphosphate kinase: ak9.

[Adenine ribonucleotide biosynthesis, IMP => ADP,ATP (module M00049, complete in this genome)]
1. IMP => N6-(1,2-Dicarboxyethyl)-AMP. GTP + IMP + L-Aspartate <=> GDP + Orthophosphate + N6-(1,2-Dicarboxyethyl)-AMP (R01135, EC 6.3.4.4). Catalysed by adenylosuccinate synthase: adss2l (130408478), adss2 (130431819), adss1 (130437393).
2. N6-(1,2-Dicarboxyethyl)-AMP => AMP. N6-(1,2-Dicarboxyethyl)-AMP <=> Fumarate + AMP (R01083, EC 4.3.2.2). Catalysed by adenylosuccinate lyase: adsl (130426893).
3. AMP <=> ADP. ATP + AMP <=> 2 ADP (R00127, EC 2.7.4.3). Catalysed by adenylate kinase: ak5 (130415284), ak8 (130419135), ak5l (130419823), ak1 (130420228), ak4 (130425300), ak7b (130437001); adenylate kinase: ak6 (130419305); adenylate/nucleoside-diphosphate kinase: ak9. Alternatively: Nucleoside triphosphate + AMP <=> NDP + ADP (R00333, EC 2.7.4.10). Catalysed by nucleoside-triphosphate--adenylate kinase: ak3 (130412168).
4. ADP <=> ATP. ATP + NDP <=> ADP + Nucleoside triphosphate (R00331, EC 2.7.4.6). Catalysed by nucleoside-diphosphate kinase: 130415794, nme7, nme4, nme3, nme6, nme2a; adenylate/nucleoside-diphosphate kinase: ak9.

[Guanine ribonucleotide biosynthesis, IMP => GDP,GTP (module M00050, complete in this genome)]
1. IMP => Xanthosine 5'-phosphate. IMP + NAD+ + H2O <=> Xanthosine 5'-phosphate + NADH + H+ (R01130, EC 1.1.1.205). Catalysed by IMP dehydrogenase: impdh1b (130420599), impdh1a (130435704), impdh2 (130439943).
2. Xanthosine 5'-phosphate => GMP. ATP + Xanthosine 5'-phosphate + Ammonia <=> AMP + Diphosphate + GMP (R01230, EC 6.3.5.2). Catalysed by GMP synthase (glutamine-hydrolysing): gmps (130435723). Alternatively: ATP + Xanthosine 5'-phosphate + L-Glutamine + H2O <=> AMP + Diphosphate + GMP + L-Glutamate (R01231, EC 6.3.5.2). Catalysed by GMP synthase (glutamine-hydrolysing): gmps.
3. GMP <=> GDP. ATP + GMP <=> ADP + GDP (R00332, EC 2.7.4.8). Catalysed by guanylate kinase: guk1b (130407086), guk1a (130417486).
4. GDP <=> GTP. ATP + GDP <=> ADP + GTP (R00330, EC 2.7.4.6). Catalysed by nucleoside-diphosphate kinase: 130415794, nme7, nme4, nme3, nme6, nme2a; adenylate/nucleoside-diphosphate kinase: ak9.

[Pyrimidine ribonucleotide biosynthesis, UMP => UDP/UTP,CDP/CTP (module M00052, complete in this genome)]
1. UMP <=> UDP. ATP + UMP <=> ADP + UDP (R00158, EC 2.7.4.14). Catalysed by UMP-CMP kinase: cmpk1 (130418267); UMP-CMP kinase 2, mitochondrial: cmpk2 (130437237).
2. UDP <=> UTP. ATP + UDP <=> ADP + UTP (R00156, EC 2.7.4.6). Catalysed by nucleoside-diphosphate kinase: 130415794, nme7, nme4, nme3, nme6, nme2a; adenylate/nucleoside-diphosphate kinase: ak9.
3. UTP => CTP. ATP + UTP + Ammonia <=> ADP + Orthophosphate + CTP (R00571, EC 6.3.4.2). Catalysed by CTP synthase: 130415636, ctps1b (130432797). Alternatively: ATP + UTP + L-Glutamine + H2O <=> ADP + Orthophosphate + CTP + L-Glutamate (R00573, EC 6.3.4.2). Catalysed by CTP synthase: 130415636, ctps1b.
4. CTP <=> CDP. ATP + CDP <=> ADP + CTP (R00570, EC 2.7.4.6). Catalysed by nucleoside-diphosphate kinase: 130415794, nme7, nme4, nme3, nme6, nme2a; adenylate/nucleoside-diphosphate kinase: ak9.

[Guanine ribonucleotide degradation, GMP => Urate (module M00959, complete in this genome)]
1. GMP => Guanosine. GMP + H2O <=> Guanosine + Orthophosphate (R01227, EC 3.1.3.5). Catalysed by 5'-nucleotidase: nt5c2l1, 130413792, nt5c1bb, nt5c1ba, 130431323, nt5c2a, nt5c1ab, 130438878, nt5c2b; 5'-nucleotidase: nt5e.
2. Guanosine <=> Guanine. Guanosine + Orthophosphate <=> Guanine + alpha-D-Ribose 1-phosphate (R02147, EC 2.4.2.1). Catalysed by purine-nucleoside phosphorylase: pnp4a, pnp5b, pnp5a, pnp4b, pnp6; purine-nucleoside/S-methyl-5'-thioadenosine phosphorylase / adenosine deaminase: lacc1.
3. Guanine => Xanthine. Guanine + H2O <=> Xanthine + Ammonia (R01676, EC 3.5.4.3). Catalysed by guanine deaminase: gda (130418876).
4. Xanthine => Urate. Reaction R02103 (xdh), as in step 7 of module M00958. Alternatively: Reaction R02107 (xdh), as in step 7 of module M00958.

[Further reactions]
- ADP => AMP. ADP + H2O <=> AMP + Orthophosphate (R00122, EC 3.6.1.5). Catalysed by apyrase: entpd8 (130425348), entpd3 (130433167), entpd1 (130439123).
- Adenine <=> AMP. AMP + Diphosphate <=> Adenine + 5-Phospho-alpha-D-ribose 1-diphosphate (R00190, EC 2.4.2.7). Catalysed by adenine phosphoribosyltransferase: aprt (130428012).
- Hypoxanthine => IMP. IMP + Diphosphate <=> Hypoxanthine + 5-Phospho-alpha-D-ribose 1-diphosphate (R01132, EC 2.4.2.8). Catalysed by hypoxanthine phosphoribosyltransferase: hprt1l (130413720), hprt1 (130438242).
- GDP => GMP. GDP + H2O <=> GMP + Orthophosphate (R00328, EC 3.6.1.5, 3.6.1.6). Catalysed by apyrase: entpd8, entpd3, entpd1; ectonucleoside triphosphate diphosphohydrolase 5/6: entpd5a (130436969), entpd6 (130437358); soluble calcium-activated nucleotidase 1: cant1b (130410137); ectonucleoside triphosphate diphosphohydrolase 4: entpd4 (130406976).
- GMP => IMP. IMP + Ammonia + NADP+ <=> GMP + NADPH + H+ (R01134, EC 1.7.1.7). Catalysed by GMP reductase: gmpr2 (130427480).
- Deoxyguanosine => dGMP. ATP + Deoxyguanosine <=> ADP + dGMP (R01967, EC 2.7.1.113). Catalysed by deoxycitidine/deoxyadenosine/deoxyguanosine kinase: zgc:110540 (130407944), dck (130408020); deoxyguanosine kinase: dguok (130419913).
- dGMP => Deoxyguanosine. dGMP + H2O <=> Deoxyguanosine + Orthophosphate (R01968, EC 3.1.3.5, 3.1.3.89). Catalysed by 5'-nucleotidase: nt5c2l1, 130413792, nt5c1bb, nt5c1ba, 130431323, nt5c2a, nt5c1ab, 130438878, nt5c2b; 5'-deoxynucleotidase: hddc2 (130434479); 5'-nucleotidase: nt5e.
- Deoxyguanosine <=> Guanine. Deoxyguanosine + Orthophosphate <=> Guanine + 2-Deoxy-D-ribose 1-phosphate (R01969, EC 2.4.2.1). Catalysed by purine-nucleoside phosphorylase: pnp4a, pnp5b, pnp5a, pnp4b, pnp6.
- Guanine => GMP. GMP + Diphosphate <=> Guanine + 5-Phospho-alpha-D-ribose 1-diphosphate (R01229, EC 2.4.2.8). Catalysed by hypoxanthine phosphoribosyltransferase: hprt1l, hprt1.
- dGMP <=> dGDP. ATP + dGMP <=> ADP + dGDP (R02090, EC 2.7.4.8). Catalysed by guanylate kinase: guk1b, guk1a.
- CDP => CMP. CDP + H2O <=> CMP + Orthophosphate (R00514, EC 3.6.1.5). Catalysed by apyrase: entpd8, entpd3, entpd1.
- UMP => Uridine. UMP + H2O <=> Uridine + Orthophosphate (R00963, EC 3.1.3.5). Catalysed by 5'-nucleotidase: nt5c2l1, 130413792, nt5c1bb, nt5c1ba, 130431323, nt5c2a, nt5c1ab, 130438878, nt5c2b; 5'-nucleotidase: nt5e.
- Uridine => UMP. ATP + Uridine <=> ADP + UMP (R00964, EC 2.7.1.48). Catalysed by uridine kinase: uck1 (130407686), uckl1b (130409196), uck2b (130417690), si:ch211-243j20.2 (130434185), uck2a (130439924), uckl1a (130440416).
- Uridine => UMP. GTP + Uridine <=> GDP + UMP (R00968, EC 2.7.1.48). Catalysed by uridine kinase: uck1, uckl1b, uck2b, si:ch211-243j20.2, uck2a, uckl1a.
- Uridine <=> Uracil. Uridine + Orthophosphate <=> Uracil + alpha-D-Ribose 1-phosphate (R01876, EC 2.4.2.3). Catalysed by uridine phosphorylase: upp2 (130427616), upp1 (130433364).
- CMP => Cytidine. CMP + H2O <=> Cytidine + Orthophosphate (R00511, EC 3.1.3.5, 3.1.3.91). Catalysed by 5'-nucleotidase: nt5c2l1, 130413792, nt5c1bb, nt5c1ba, 130431323, nt5c2a, nt5c1ab, 130438878, nt5c2b; 5'-nucleotidase: nt5e; 7-methylguanosine nucleotidase: nt5c3a (130415400).
- Cytidine => CMP. ATP + Cytidine <=> ADP + CMP (R00513, EC 2.7.1.48). Catalysed by uridine kinase: uck1, uckl1b, uck2b, si:ch211-243j20.2, uck2a, uckl1a.
- CMP <=> CDP. ATP + CMP <=> ADP + CDP (R00512, EC 2.7.4.14). Catalysed by UMP-CMP kinase: cmpk1; UMP-CMP kinase 2, mitochondrial: cmpk2.
- Cytidine => CMP. GTP + Cytidine <=> GDP + CMP (R00517, EC 2.7.1.48). Catalysed by uridine kinase: uck1, uckl1b, uck2b, si:ch211-243j20.2, uck2a, uckl1a.
- Cytidine => Uridine. Cytidine + H2O <=> Uridine + Ammonia (R01878, EC 3.5.4.5). Catalysed by cytidine deaminase: cdaa (130408987), cdab (130410735), zgc:103586 (130425956).
- dCTP => dCMP. dCTP + H2O <=> dCMP + Diphosphate (R01668, EC 3.6.1.12). Catalysed by dCTP diphosphatase: dctpp1 (130439155).
- dCMP => dUMP. dCMP + H2O <=> dUMP + Ammonia (R01663, EC 3.5.4.12). Catalysed by dCMP deaminase: dctd (130433201).
- dUMP => dUDP. ATP + dUMP <=> ADP + dUDP (R02098, EC 2.7.4.9). Catalysed by dTMP kinase: dtymk.
- dUMP => Deoxyuridine. dUMP + H2O <=> Deoxyuridine + Orthophosphate (R02102, EC 3.1.3.5, 3.1.3.89). Catalysed by 5'-nucleotidase: nt5c2l1, 130413792, nt5c1bb, nt5c1ba, 130431323, nt5c2a, nt5c1ab, 130438878, nt5c2b; 5'-deoxynucleotidase: hddc2; 5'-nucleotidase: nt5e.
- Deoxyuridine => dUMP. ATP + Deoxyuridine <=> ADP + dUMP (R02099, EC 2.7.1.21). Catalysed by thymidine kinase: tk1 (130410139), tk2 (130427156).
- dCMP => Deoxycytidine. dCMP + H2O <=> Deoxycytidine + Orthophosphate (R01664, EC 3.1.3.5, 3.1.3.89). Catalysed by 5'-nucleotidase: nt5c2l1, 130413792, nt5c1bb, nt5c1ba, 130431323, nt5c2a, nt5c1ab, 130438878, nt5c2b; 5'-deoxynucleotidase: hddc2; 5'-nucleotidase: nt5e.
- Deoxycytidine => dCMP. ATP + Deoxycytidine <=> ADP + dCMP (R01666, EC 2.7.1.74). Catalysed by deoxycitidine/deoxyadenosine/deoxyguanosine kinase: zgc:110540, dck.
- dCMP <=> dCDP. ATP + dCMP <=> ADP + dCDP (R01665, EC 2.7.4.14). Catalysed by UMP-CMP kinase: cmpk1; UMP-CMP kinase 2, mitochondrial: cmpk2.
- Deoxycytidine => Deoxyuridine. Deoxycytidine + H2O <=> Deoxyuridine + Ammonia (R02485, EC 3.5.4.5). Catalysed by cytidine deaminase: cdaa, cdab, zgc:103586.
- dTMP => Thymidine. dTMP + H2O <=> Thymidine + Orthophosphate (R01569, EC 3.1.3.5, 3.1.3.89). Catalysed by 5'-nucleotidase: nt5c2l1, 130413792, nt5c1bb, nt5c1ba, 130431323, nt5c2a, nt5c1ab, 130438878, nt5c2b; 5'-deoxynucleotidase: hddc2; 5'-nucleotidase: nt5e.
- Thymidine => dTMP. ATP + Thymidine <=> ADP + dTMP (R01567, EC 2.7.1.21). Catalysed by thymidine kinase: tk1, tk2.
- Thymidine <=> Thymine. Thymidine + Orthophosphate <=> Thymine + 2-Deoxy-D-ribose 1-phosphate (R01570, EC 2.4.2.4). Catalysed by thymidine phosphorylase: tymp (130420562).
- dTDP => dTMP. dTDP + H2O <=> dTMP + Orthophosphate (R02092, EC 3.6.1.5). Catalysed by apyrase: entpd8, entpd3, entpd1.
- dTTP => dTDP. dTTP + H2O <=> dTDP + Orthophosphate (R02095, EC 3.6.1.5). Catalysed by apyrase: entpd8, entpd3, entpd1.
- dTTP => dTMP. dTTP + H2O <=> dTMP + Diphosphate (R11323, EC 3.6.1.9, 3.6.1.-). Catalysed by ectonucleotide pyrophosphatase/phosphodiesterase family member 1/3: 130415929, enpp1 (130434059); putative bifunctional nucleoside triphosphate pyrophosphatase / methyltransferase: asmtl (130427656).
- Adenosine <=> AMP. ATP + Adenosine <=> ADP + AMP (R00185, EC 2.7.1.20). Catalysed by adenosine kinase: adka (130431636), adkb (130438775).
- Adenosine <=> Adenine. Adenosine + Orthophosphate <=> Adenine + alpha-D-Ribose 1-phosphate (R01561, EC 2.4.2.1). Catalysed by purine-nucleoside phosphorylase: pnp4a, pnp5b, pnp5a, pnp4b, pnp6; purine-nucleoside/S-methyl-5'-thioadenosine phosphorylase / adenosine deaminase: lacc1.
- Xanthine => Xanthosine 5'-phosphate. Xanthosine 5'-phosphate + Diphosphate <=> Xanthine + 5-Phospho-alpha-D-ribose 1-diphosphate (R02142, EC 2.4.2.8). Catalysed by hypoxanthine phosphoribosyltransferase: hprt1l, hprt1.
- Xanthosine 5'-phosphate => Xanthosine. Xanthosine 5'-phosphate + H2O <=> Xanthosine + Orthophosphate (R02719, EC 3.1.3.5). Catalysed by 5'-nucleotidase: nt5c2l1, 130413792, nt5c1bb, nt5c1ba, 130431323, nt5c2a, nt5c1ab, 130438878, nt5c2b; 5'-nucleotidase: nt5e.
- Xanthosine <=> Xanthine. Xanthosine + Orthophosphate <=> Xanthine + alpha-D-Ribose 1-phosphate (R02297, EC 2.4.2.1). Catalysed by purine-nucleoside phosphorylase: pnp4a, pnp5b, pnp5a, pnp4b, pnp6.
- ATP => ADP. ATP + H2O <=> ADP + Orthophosphate (R00086, EC 3.6.1.15, 3.6.1.5). Catalysed by apyrase: entpd8, entpd3, entpd1; nucleoside-triphosphatase: ntpcr (130431780).
- ATP => AMP. ATP + H2O <=> AMP + Diphosphate (R00087, EC 3.6.1.9). Catalysed by ectonucleotide pyrophosphatase/phosphodiesterase family member 1/3: 130415929, enpp1.
- GTP => GDP. GTP + H2O <=> GDP + Orthophosphate (R00335, EC 3.6.1.5). Catalysed by apyrase: entpd8, entpd3, entpd1.
- GTP => GMP. GTP + H2O <=> GMP + Diphosphate (R00426, EC 3.6.1.9). Catalysed by ectonucleotide pyrophosphatase/phosphodiesterase family member 1/3: 130415929, enpp1.
- UTP => UDP. UTP + H2O <=> UDP + Orthophosphate (R00159, EC 3.6.1.5). Catalysed by apyrase: entpd8, entpd3, entpd1.
- UTP => UMP. UTP + H2O <=> UMP + Diphosphate (R00662, EC 3.6.1.9, 3.6.1.-). Catalysed by ectonucleotide pyrophosphatase/phosphodiesterase family member 1/3: 130415929, enpp1; putative bifunctional nucleoside triphosphate pyrophosphatase / methyltransferase: asmtl.
- CTP => CMP. CTP + H2O <=> CMP + Diphosphate (R00515, EC 3.6.1.9, 3.6.1.-). Catalysed by ectonucleotide pyrophosphatase/phosphodiesterase family member 1/3: 130415929, enpp1; putative bifunctional nucleoside triphosphate pyrophosphatase / methyltransferase: asmtl.
- CTP => CDP. CTP + H2O <=> CDP + Orthophosphate (R00569, EC 3.6.1.5). Catalysed by apyrase: entpd8, entpd3, entpd1.
- XTP => Xanthosine 5'-phosphate. XTP + H2O <=> Xanthosine 5'-phosphate + Diphosphate (R02720, EC 3.6.1.66). Catalysed by XTP/dITP diphosphohydrolase: itpa (130434340).
- dIDP <=> dITP. ATP + dIDP <=> ADP + dITP (R03530, EC 2.7.4.6). Catalysed by nucleoside-diphosphate kinase: 130415794, nme7, nme4, nme3, nme6, nme2a; adenylate/nucleoside-diphosphate kinase: ak9.
- dITP => 2'-Deoxyinosine 5'-phosphate. dITP + H2O <=> 2'-Deoxyinosine 5'-phosphate + Diphosphate (R03531, EC 3.6.1.66). Catalysed by XTP/dITP diphosphohydrolase: itpa.
- 2'-Deoxyinosine 5'-phosphate => Deoxyinosine. 2'-Deoxyinosine 5'-phosphate + H2O <=> Deoxyinosine + Orthophosphate (R12958, EC 3.1.3.5, 3.1.3.89). Catalysed by 5'-nucleotidase: nt5c2l1, 130413792, nt5c1bb, nt5c1ba, 130431323, nt5c2a, nt5c1ab, 130438878, nt5c2b; 5'-deoxynucleotidase: hddc2; 5'-nucleotidase: nt5e.
- Deoxyinosine <=> Hypoxanthine. Deoxyinosine + Orthophosphate <=> Hypoxanthine + 2-Deoxy-D-ribose 1-phosphate (R02748, EC 2.4.2.1). Catalysed by purine-nucleoside phosphorylase: pnp4a, pnp5b, pnp5a, pnp4b, pnp6.
- dIDP => 2'-Deoxyinosine 5'-phosphate. dIDP + H2O <=> 2'-Deoxyinosine 5'-phosphate + Orthophosphate (R10235, EC 3.6.1.64). Catalysed by U8 snoRNA-decapping enzyme: zgc:103759 (130409569).
- ITP => IDP. ITP + H2O <=> IDP + Orthophosphate (R00719, EC 3.6.1.5). Catalysed by apyrase: entpd8, entpd3, entpd1.
- IDP <=> ITP. ATP + IDP <=> ADP + ITP (R00722, EC 2.7.4.6). Catalysed by nucleoside-diphosphate kinase: 130415794, nme7, nme4, nme3, nme6, nme2a; adenylate/nucleoside-diphosphate kinase: ak9.
- IDP => IMP. IDP + H2O <=> IMP + Orthophosphate (R00961, EC 3.6.1.5, 3.6.1.6, 3.6.1.64). Catalysed by apyrase: entpd8, entpd3, entpd1; ectonucleoside triphosphate diphosphohydrolase 5/6: entpd5a, entpd6; soluble calcium-activated nucleotidase 1: cant1b; ectonucleoside triphosphate diphosphohydrolase 4: entpd4; U8 snoRNA-decapping enzyme: zgc:103759.
- dAMP <=> dADP. ATP + dAMP <=> ADP + dADP (R01547, EC 2.7.4.3). Catalysed by adenylate kinase: ak5, ak8, ak5l, ak1, ak4, ak7b; adenylate kinase: ak6; adenylate/nucleoside-diphosphate kinase: ak9.
- dAMP => Deoxyadenosine. dAMP + H2O <=> Deoxyadenosine + Orthophosphate (R02088, EC 3.1.3.5, 3.1.3.89). Catalysed by 5'-nucleotidase: nt5c2l1, 130413792, nt5c1bb, nt5c1ba, 130431323, nt5c2a, nt5c1ab, 130438878, nt5c2b; 5'-deoxynucleotidase: hddc2; 5'-nucleotidase: nt5e.
- Deoxyadenosine => dAMP. ATP + Deoxyadenosine <=> ADP + dAMP (R02089, EC 2.7.1.76). Catalysed by deoxycitidine/deoxyadenosine/deoxyguanosine kinase: zgc:110540, dck.
- Deoxyadenosine => Deoxyinosine. Deoxyadenosine + H2O <=> Deoxyinosine + Ammonia (R02556, EC 3.5.4.4). Catalysed by adenosine deaminase: ada; adenosine deaminase CECR1: ada2a, ada2b.
- Deoxyadenosine <=> Adenine. Deoxyadenosine + Orthophosphate <=> Adenine + 2-Deoxy-D-ribose 1-phosphate (R02557, EC 2.4.2.1). Catalysed by purine-nucleoside phosphorylase: pnp4a, pnp5b, pnp5a, pnp4b, pnp6.

[Modules complete in this genome]
- Adenine ribonucleotide biosynthesis, IMP => ADP,ATP (M00049)
- Guanine ribonucleotide biosynthesis, IMP => GDP,GTP (M00050)
- Pyrimidine ribonucleotide biosynthesis, UMP => UDP/UTP,CDP/CTP (M00052)
- Deoxyribonucleotide biosynthesis, ADP/GDP/CDP/UDP => dATP/dGTP/dCTP/dUTP (M00053)
- Pyrimidine deoxyribonucleotide biosynthesis, UDP => dTTP (M00938)
- Guanine ribonucleotide degradation, GMP => Urate (M00959)
- Adenine ribonucleotide degradation, AMP => Urate (M00958)
